A KEGG organism pathway
Organism: Chlamydia trachomatis RC-J/971 (Prokaryotes > Bacteria > Chlamydiota > Chlamydia)
Projected from a reference pathway through KEGG orthologs, so not all of it need apply to this organism.

Reactions
  L-Selenocysteine => L-Alanine + Hydrogen selenide. L-Selenocysteine + Reduced acceptor <=> Hydrogen selenide + L-Alanine + Acceptor (R03599, EC 4.4.1.16). Catalysed by cysteine desulfurase / selenocysteine lyase: CTRC971_03640.
  L-Selenomethionine => Selenomethionyl-tRNA(Met). ATP + L-Selenomethionine + tRNA(Met) <=> AMP + Diphosphate + Selenomethionyl-tRNA(Met) (R04773, EC 6.1.1.10). Catalysed by methionyl-tRNA synthetase: CTRC971_00175.
  Selenite => Hydrogen selenide. Hydrogen selenide + 3 NADP+ + 3 H2O <=> Selenite + 3 NADPH + 5 H+ (R03596, EC 1.8.1.9). Catalysed by thioredoxin reductase (NADPH): CTRC971_00520.
  Methylselenic acid => Methaneselenol. 2 NADPH + 2 H+ + Methylselenic acid <=> 2 NADP+ + 2 H2O + Methaneselenol (R09372, EC 1.8.1.9). Catalysed by thioredoxin reductase (NADPH): CTRC971_00520.

The pathway described above: Selenocompound metabolism - Chlamydia trachomatis RC-J/971
KEGG pathway cttj00450
Class: Metabolism > Metabolism of other amino acids
